Organism: Saccharomyces cerevisiae
Category: Metabolite Pathway / Metabolic

Description:
Phosphatidyl ethanolamine reacts with S-adenosylmethionine through a phosphatdylethanolamine N-methyltransferase resulting in the release of hydrogen ion and S-adenosylhomocysteine an a PE-NMe. The PE-NMe reacts with S'-adenosylmethionine through a phosphotidyl-N-methylethanolamine N-methyltransferase resulting in the release of hydrogen ion, s-adenosylhomocysteine and PE-NMe2. The PE-NMe2 reacts with s-adenosylmethionine through a phosphotidyl-N-methylethanolamine N-methyltransferase resuilting in the release of hydrogen ion, s-adenosylhomocysteine and PC

Proteins:
Phosphatidyl-N-methylethanolamine N-methyltransferase (OPI3, P05375); Phosphatidylethanolamine N-methyltransferase (CHO2, P05374)

Metabolites:
Hydrogen Ion; PC(10:0/14:0); PE(10:0/14:0); PE-NMe(10:0/14:0); PE-NMe2(10:0/14:0); S-Adenosylhomocysteine; S-Adenosylmethionine

Reactions:
1. PE(10:0/14:0) + S-Adenosylmethionine => S-Adenosylhomocysteine + PE-NMe(10:0/14:0) + Hydrogen Ion; catalyst: Phosphatidylethanolamine N-methyltransferase (CHO2); EC 2.1.1.17
2. PE-NMe(10:0/14:0) + S-Adenosylmethionine => S-Adenosylhomocysteine + Hydrogen Ion + PE-NMe2(10:0/14:0); catalyst: Phosphatidyl-N-methylethanolamine N-methyltransferase (OPI3); EC 2.1.1.17,2.1.1.71
3. PE-NMe2(10:0/14:0) + S-Adenosylmethionine => PC(10:0/14:0) + S-Adenosylhomocysteine + Hydrogen Ion; catalyst: Phosphatidyl-N-methylethanolamine N-methyltransferase (OPI3)

References:
PMID 20656373, PMID 11115895, PMID 16246068, PMID 8585325, PMID 2445736, PMID 9169869, PMID 8840504, PMID 8641269

Pathway: Phosphatidylcholine Biosynthesis PC(10:0/14:0) (SMP0002531, PW002801)